Lactobacillus plantarum strain M92C (Tjmoutinho/Lactobacillus), a genome-scale metabolic model of Lactiplantibacillus plantarum: subsystems with one or two reactions
The model file names no subsystems; reactions are grouped by the subsystem or pathway that their identifiers have in BiGG, VMH, KEGG or MetaCyc, so a group may be only a fragment of its pathway.

Biosynthesis of siderophore group nonribosomal peptides
1. Isochorismate pyruvate-hydrolase (rxn02177_c), EC 3.3.2.1
   H2O + Isochorismate -> Pyruvate + 2,3-Dihydroxy-2,3-dihydrobenzoate  (cytosol)
   Genes: 1590_._596_._peg_._2991

Limonene and pinene degradation
1. trans-2-Methyl-5-isopropylhexa-2,5-dienal dehydrogenase (rxn04271_c), EC 1.2.1.-
   H2O + NAD + trans-2-Methyl-5-isopropylhexa-2,5-dienal <-> NADH + 2 H+ + trans-2-Methyl-5-isopropylhexa-2,5-dienoic acid  (cytosol)
   Genes: 1590_._596_._peg_._3091 or 1590_._596_._peg_._662
2. cis-2-Methyl-5-isopropylhexa-2,5-dienal dehydrogenase (rxn04270_c), EC 1.2.1.-
   H2O + NAD + cis-2-Methyl-5-isopropylhexa-2,5-dienal <-> NADH + 2 H+ + cis-2-Methyl-5-isopropylhexa-2,5-dienoic acid  (cytosol)
   Genes: 1590_._596_._peg_._3091 or 1590_._596_._peg_._662

S-adenosyl-L-methionine cycle I
1. S-ribosylhomocysteine lyase (rxn05958_c), EC 4.4.1.21
   S-Ribosylhomocysteine -> Homocysteine + 4-5-dihydroxy-2-3-pentanedione  (cytosol)
   Genes: 1590_._596_._peg_._638

superpathway of purines degradation in plants
1. Guanosine aminohydrolase (rxn01547_c), EC 3.5.4.15
   H2O + H+ + Guanosine <-> NH3 + Xanthosine  (cytosol)
   Genes: 1590_._596_._peg_._2144

homospermidine biosynthesis
1. Spermidine:putrescine 4-aminobutyltransferase (propane-1,3-diamine-forming) (rxn01405_c), EC 2.5.1.44, 2.5.1.45
   Putrescine + Spermidine <-> 1,3-Propanediamine + Homospermidine  (cytosol)
   Genes: 1590_._596_._peg_._2395

(aminomethyl)phosphonate degradation
1. diphosphate phosphohydrolase (rxn00001_c), EC 3.6.1.1
   H2O + PPi -> 2 Phosphate + H+  (cytosol)
   Genes: 1590_._596_._peg_._2240

Tropane, piperidine and pyridine alkaloid biosynthesis
1. Putrescine:putrescine 4-aminobutyltransferase (ammonia-forming) (rxn00015_c), EC 2.5.1.44
   2 Putrescine <-> NH3 + Homospermidine  (cytosol)
   Genes: 1590_._596_._peg_._2395

Ascorbate and aldarate metabolism
1. galactarate hydro-lyase (5-dehydro-4-deoxy-D-glucarate-forming) (rxn03887_c), EC 4.2.1.42
   D-Mucic acid -> H2O + 5-Dehydro-4-deoxy-D-glucarate  (cytosol)
   Genes: 1590_._596_._peg_._2274 or 1590_._596_._peg_._991 or 1590_._596_._peg_._995
2. rxn07493 (rxn07493_c), EC 2.7.7.-, 2.7.7.69
   Phosphate + H+ + GDP-L-galactose <-> GDP + L-Galactose 1-phosphate  (cytosol)
   Genes: 1590_._596_._peg_._2297

2-deoxy-D-glucose 6-phosphate degradation
1. 2-deoxy-D-gluconate 3-dehydrogenase (rxn02842_c), EC 1.1.1.125
   NAD + 2-Deoxy-D-gluconate <-> NADH + H+ + 3-Dehydro-2-deoxy-D-gluconate  (cytosol)
   Genes: 1590_._596_._peg_._1401

Inositol phosphate metabolism
1. 1D-myo-Inositol 1-phosphate phosphohydrolase (rxn00881_c), EC 3.1.3.25
   H2O + Inositol 1-phosphate -> Phosphate + L-Inositol  (cytosol)
   Genes: 1590_._596_._peg_._2436
2. 1D-myo-Inositol 4-phosphate phosphohydrolase (rxn00882_c), EC 3.1.3.25
   H2O + Inositol 4-phosphate -> Phosphate + L-Inositol  (cytosol)
   Genes: 1590_._596_._peg_._2436

pyruvate fermentation to opines
1. N-(D-1-carboxyethyl)-beta-alanine:NAD+ oxidoreductase (beta-alanine-forming) (rxn00655_c), EC 1.5.1.26
   H2O + NAD + beta-Alanopine <-> NADH + Pyruvate + H+ + beta-Alanine  (cytosol)
   Genes: 1590_._596_._peg_._3026

L-proline biosynthesis II (from arginine)
1. L-Citrulline N5-carbamoyldihydrolase (rxn00465_c), EC 3.5.1.20
   H2O + 2 H+ + Citrulline <-> CO2 + NH3 + Ornithine  (cytosol)
   Genes: 1590_._596_._peg_._1625 or 1590_._596_._peg_._2776 or 1590_._596_._peg_._3003 or 1590_._596_._peg_._3090 or 1590_._596_._peg_._769

poly(ribitol phosphate) wall teichoic acid biosynthesis I (B. subtilis)
1. UDP-N-acetyl-D-mannosamine:N-acetyl-beta-D-glucosaminyldiphosphoundecaprenol beta-1,4-N-acetylmannosaminyltransferase (rxn03852_c), EC 2.4.1.187
   UDP-N-acetyl-D-mannosamine + Undecaprenyl diphospho N-acetyl-glucosamine <-> UDP + N-Acetyl-beta-D-mannosaminyl-1,4-N-acetyl-D- glucosaminyldiphosphoundecaprenol  (cytosol)
   Genes: 1590_._596_._peg_._1766

fructan biosynthesis
1. sucrose:sucrose 1'-beta-D-fructosyltransferase (rxn00012_c), EC 2.4.1.99
   2 Sucrose <-> D-Glucose + 1F-beta-D-Fructosylsucrose  (cytosol)
   Genes: 1590_._596_._peg_._1710 or 1590_._596_._peg_._1767 or 1590_._596_._peg_._2682

glycerol degradation I
1. glycerol transport in/out via diffusion reversible (rxn05581_c)
   Glycerol [cytosol] <-> Glycerol [extracellular]
   Genes: 1590_._596_._peg_._1309 or 1590_._596_._peg_._1478 or 1590_._596_._peg_._1497 or 1590_._596_._peg_._2366 or 1590_._596_._peg_._979

citrate lyase activation
1. ATP:3'-dephospho-CoA 5-triphosphoribosyltransferase (rxn09320_c), EC 2.4.2.52, 2.7.8.25
   ATP + Dephospho-CoA <-> Adenine + 2'-(5''-triphosphoribosyl)-3'-dephospho-CoA  (cytosol)
   Genes: 1590_._596_._peg_._3436

Primary bile acid biosynthesis
1. 3alpha,7alpha,12alpha-trihydroxy-5beta-cholanoyl-CoA:propanoyl-CoA C-acyltransferase (rxn02639_c), EC 2.3.1.176
   Propionyl-CoA + Choloyl-CoA <-> CoA + 3alpha,7alpha,12alpha-Trihydroxy-5beta-24-oxocholestanoyl-CoA  (cytosol)
   Genes: 1590_._596_._peg_._2097 or 1590_._596_._peg_._2542 or 1590_._596_._peg_._2581 or 1590_._596_._peg_._3087
2. Propanoyl-CoA:acetyl-CoA C-acyltransferase (rxn14138_c), EC 2.3.1.176
   Propionyl-CoA + Chenodeoxycholoyl-CoA <-> CoA + 3alpha,7alpha-Dihydroxy-5beta-24-oxocholestanoyl-CoA  (cytosol)
   Genes: 1590_._596_._peg_._2097 or 1590_._596_._peg_._2542 or 1590_._596_._peg_._2581 or 1590_._596_._peg_._3087

Clavulanic acid biosynthesis
1. rxn03762 (rxn03762_c), EC 2.5.1.66
   L-Arginine + Glyceraldehyde3-phosphate <-> Phosphate + H+ + L-N2-(2-Carboxyethyl)arginine  (cytosol)
   Genes: 1590_._596_._peg_._1038 or 1590_._596_._peg_._121

Synthesis and degradation of ketone bodies
1. acetyl-CoA:acetoacetyl-CoA C-acetyltransferase (thioester-hydrolysing, carboxymethyl-forming) (rxn01454_c), EC 2.3.3.10, 4.1.3.5
   H2O + Acetyl-CoA + Acetoacetyl-CoA -> CoA + H+ + HMG-CoA  (cytosol)
   Genes: 1590_._596_._peg_._3351 or 1590_._596_._peg_._3572

Arachidonic acid metabolism
1. Glutathione: 15-HPETE oxidoreductase (rxn04841_c), EC 1.11.1.9
   2 GSH + 15(S)-HPETE <-> H2O + Oxidized glutathione + 15(S)-HETE  (cytosol)
   Genes: 1590_._596_._peg_._1786
2. Glutathione: 5-HPETE oxidoreductase (rxn04840_c), EC 1.11.1.9
   2 GSH + 5(S)-HPETE <-> H2O + Oxidized glutathione + 5-HETE  (cytosol)
   Genes: 1590_._596_._peg_._1786

Ether lipid metabolism
1. rxn07261 (rxn07261_c), EC 2.7.8.1
   CMP + 2 H+ + Plasmenylethanolamine <-> CDPethanolamine + 1-Alkenyl-2-acylglycerol  (cytosol)
   Genes: 1590_._596_._peg_._2499
2. CDPethanolamine:1-alkyl-2-acylglycerol ethanolaminephosphotransferase (rxn07100_c), EC 2.7.8.1
   CDPethanolamine + 1-Alkyl-2-acylglycerol <-> CMP + 2 H+ + 1-Alkyl-2-acylglycerophosphoethanolamine  (cytosol)
   Genes: 1590_._596_._peg_._2499

Lipoic acid metabolism
1. ATP:lipoate adenylyltransferase (rxn07584_c), EC 2.7.7.63
   ATP + Lipoate <-> PPi + Lipoyl-AMP  (cytosol)
   Genes: 1590_._596_._peg_._2013 or 1590_._596_._peg_._3050

succinoglycan biosynthesis
1. UDP galactose:undecaprenyl-phosphate galactose phosphotransferase (rxn01119_c), EC 2.7.8.6
   UDP-galactose + Undecaprenylphosphate <-> UMP + alpha-D-Galactosyl-diphosphoundecaprenol  (cytosol)
   Genes: 1590_._596_._peg_._2270 or 1590_._596_._peg_._2986 or 1590_._596_._peg_._3068

Polycyclic aromatic hydrocarbon degradation
1. rxn03921 (rxn03921_c), EC 1.2.1.-
   H2O + NAD + 1-Hydroxy-2-naphthaldehyde <-> NADH + 2 H+ + 1-Hydroxy-2-naphthoate  (cytosol)
   Genes: 1590_._596_._peg_._3091 or 1590_._596_._peg_._662
2. 2-formylbenzoate:NAD+ oxidoreductase (rxn03915_c), EC 1.2.1.78
   H2O + NAD + o-Formylbenzoic acid <-> NADH + 2 H+ + Phthalate  (cytosol)
   Genes: 1590_._596_._peg_._3091 or 1590_._596_._peg_._662

Chloroalkane and chloroalkene degradation
1. trans-3-Chloro-2-propene-1-ol:NAD+ oxidoreductase (rxn14054_c), EC 1.1.1.1
   NAD + trans-3-Chloro-2-propene-1-ol <-> NADH + H+ + 3-Chloroallyl aldehyde  (cytosol)
   Genes: 1590_._596_._peg_._1666 or 1590_._596_._peg_._1813 or 1590_._596_._peg_._2066 or 1590_._596_._peg_._2894 or 1590_._596_._peg_._3171 or 1590_._596_._peg_._335 or 1590_._596_._peg_._3478
2. cis-3-Chloro-2-propene-1-ol:NAD+ oxidoreductase (rxn14089_c), EC 1.1.1.1
   NAD + cis-3-Chloro-2-propene-1-ol <-> NADH + H+ + cis-3-Chloroallyl aldehyde  (cytosol)
   Genes: 1590_._596_._peg_._1666 or 1590_._596_._peg_._1813 or 1590_._596_._peg_._2066 or 1590_._596_._peg_._2894 or 1590_._596_._peg_._3171 or 1590_._596_._peg_._335 or 1590_._596_._peg_._3478

Flavone and flavonol biosynthesis
1. S-Adenosyl-L-methionine:5,7,4'-trihydroxyflavone 4'-O-methyltransferase (rxn02548_c), EC 2.1.1.75
   S-Adenosyl-L-methionine + Apigenin <-> S-Adenosyl-homocysteine + H+ + Acacetin  (cytosol)
   Genes: 1590_._596_._peg_._2193 or 1590_._596_._peg_._2438 or 1590_._596_._peg_._372

Butanoate metabolism
1. (R)-Acetoin racemase (rxn02115_c), EC 5.1.2.4
   ACTN <-> (S)-Acetoin  (cytosol)
   Genes: 1590_._596_._peg_._1725 or 1590_._596_._peg_._2703

rubber biosynthesis
1. Farnesyl diphosphate:Isopentenyl diphosphate farnesyl cistransferase (rxn03843_c), EC 2.5.1.-
   Isopentenyldiphosphate + Farnesyldiphosphate -> PPi + H+ + trans,trans,cis-Geranylgeranyl diphosphate  (cytosol)
   Genes: 1590_._596_._peg_._3242

Nitrogen metabolism
1. nitrite:NADP+ oxidoreductase (rxn00572_c), EC 1.7.1.2, 1.7.1.3
   H2O + NADP + Nitrite <-> NADPH + H+ + Nitrate  (cytosol)
   Genes: 1590_._596_._peg_._1239

sophoraflavanone G biosynthesis
1. dimethylallyl-diphosphate:leachianone-G 2''-dimethylallyltransferase (rxn14090_c), EC 2.5.1.71
   DMAPP + Leachianone G <-> PPi + H+ + Sophoraflavanone G  (cytosol)
   Genes: 1590_._596_._peg_._3143

galactitol degradation
1. galactitol-1-phosphate:NAD+ oxidoreductase (rxn03489_c), EC 1.1.1.251
   NAD + Galactitol 1-phosphate <-> NADH + L-Tagatose 6-phosphate  (cytosol)
   Genes: 1590_._596_._peg_._2188

glycerol degradation V
1. Phosphoenolpyruvate:glycerone phosphotransferase (rxn00745_c), EC 2.7.1.121
   Phosphoenolpyruvate + Glycerone <-> Pyruvate + Glycerone-phosphate  (cytosol)
   Genes: 1590_._596_._peg_._1479 or 1590_._596_._peg_._1479 or 1590_._596_._peg_._1480 or (1590_._596_._peg_._1481 or 1590_._596_._peg_._1483 or 1590_._596_._peg_._3462)

Fatty Acid Degradation
1. primary_alcohol:NAD+ oxidoreductase (rxn05871_c), EC 1.1.1.1, 1.1.1.71
   NAD + 1-Alcohol <-> NADH + H+ + RCHO  (cytosol)
   Genes: 1590_._596_._peg_._1666 or 1590_._596_._peg_._1813 or 1590_._596_._peg_._2066 or 1590_._596_._peg_._2894 or 1590_._596_._peg_._3171 or 1590_._596_._peg_._335 or 1590_._596_._peg_._3478
2. Acetyl-CoA:acetyl-CoA C-acetyltransferase (rxn00178_c), EC 2.3.1.9
   2 Acetyl-CoA -> CoA + Acetoacetyl-CoA  (cytosol)

heterolactic fermentation
1. rxn11040 (rxn11040_c), EC 1.1.1.343, 1.1.1.44
   NAD + 6-Phospho-D-gluconate <-> NADH + CO2 + D-Ribulose5-phosphate  (cytosol)
   Genes: 1590_._596_._peg_._1227 or 1590_._596_._peg_._2316 or 1590_._596_._peg_._3412 or 1590_._596_._peg_._3596

ATP biosynthesis
1. F(1)-ATPase (rxn10042_c), EC 3.6.3.14, 7.1.2.2
   ADP [cytosol] + Phosphate [cytosol] + 4 H+ [extracellular] <-> H2O [cytosol] + ATP [cytosol] + 3 H+ [cytosol]
   Genes: (1590_._596_._peg_._1042 or 1590_._596_._peg_._3170) and 1590_._596_._peg_._1039 and 1590_._596_._peg_._1040 and 1590_._596_._peg_._1041

D-Alanine metabolism
1. alanine racemase (rxn00283_c), EC 5.1.1.1
   L-Alanine <-> D-Alanine  (cytosol)
   Genes: 1590_._596_._peg_._277 or 1590_._596_._peg_._225
2. D-AlanineD-Alanine ligase (ADP-forming) (rxn00851_c), EC 6.3.2.4
   ATP + 2 D-Alanine -> ADP + Phosphate + H+ + Ala-Ala  (cytosol)

Citrate cycle (TCA cycle)
1. (S)-malate hydro-lyase (fumarate-forming) (rxn00799_c), EC 4.2.1.2
   L-Malate <-> H2O + Fumarate  (cytosol)
   Genes: 1590_._596_._peg_._2658 or 1590_._596_._peg_._3156

Lipopolysaccharide biosynthesis
1. CTP:3-deoxy-D-manno-octulosonate cytidylyltransferase (rxn02405_c), EC 2.7.7.38
   CTP + KDO -> PPi + H+ + CMP-KDO  (cytosol)
   Genes: 1590_._596_._peg_._3243

superpathway of methylglyoxal degradation
1. D-lactate dehydrogenase (rxn08783_c), EC 1.1.-.-, 1.1.2.4, 1.1.5.-
   D-Lactate + Ubiquinone-8 -> Pyruvate + Ubiquinol-8  (cytosol)
   Genes: 1590_._596_._peg_._2424 or 1590_._596_._peg_._3399

aerobic respiration I (cytochrome c)
1. dihydronicotinamide adenine dinucleotide-coenzyme Q reductase (rxn08975_c), EC 1.6.5.2, 1.6.5.3, 1.6.5.9
   NADH + H+ + Ubiquinone-8 -> NAD + Ubiquinol-8  (cytosol)
   Genes: 1590_._596_._peg_._934

dibenzothiophene desulfurization
1. 2'-hydroxybiphenyl-2-sulfinate sulfohydrolase (rxn05060_c), EC 3.13.1.3
   H2O + 2'-Hydroxybiphenyl-2-sulfinate <-> Sulfite + 2-Biphenylol  (cytosol)
   Genes: 1590_._596_._peg_._1475 or 1590_._596_._peg_._1590 or 1590_._596_._peg_._1593

lactose degradation II
1. 3-Ketolactose galactohydrolase (rxn03273_c), EC 3.2.1.23
   H2O + 3-Ketolactose <-> beta-D-Glucose + 3-Keto-beta-D-galactose  (cytosol)
   Genes: 1590_._596_._peg_._1473

Carotenoid biosynthesis
1. violaxanthin-neoxanthin isomerase (epoxide-opening) (rxn04757_c), EC 5.3.99.9
   Violaxanthin <-> Neoxanthin  (cytosol)
   Genes: 1590_._596_._peg_._1072 or 1590_._596_._peg_._2189
2. violaxanthin-neoxanthin isomerase (epoxide-opening) (rxn04760_c), EC 5.3.99.9
   9'-cis-Neoxanthin <-> 9-cis-Violaxanthin  (cytosol)
   Genes: 1590_._596_._peg_._1072 or 1590_._596_._peg_._2189

Cyanoamino acid metabolism
1. (Z)-phenylacetaldehyde-oxime hydro-lyase (rxn07454_c), EC 4.99.1.7
   (Z)-Phenylacetaldehyde oxime <-> H2O + Benzyl cyanide  (cytosol)
   Genes: 1590_._596_._peg_._277

ophiobolin F biosynthesis
1. geranylgeranyl-diphosphate:isopentenyl-diphosphate transtransferase (rxn05287_c), EC 2.5.1.81
   Isopentenyldiphosphate + Geranylgeranyl diphosphate -> PPi + H+ + pendp  (cytosol)
   Genes: (1590_._596_._peg_._291 or 1590_._596_._peg_._527) or 1590_._596_._peg_._528

Metabolism of xenobiotics by cytochrome P450
1. Trichloroethanol:NAD+ oxidoreductase (rxn04908_c), EC 1.1.1.1
   NADH + H+ + Chloral hydrate <-> H2O + NAD + Trichloroethanol  (cytosol)
   Genes: 1590_._596_._peg_._1666 or 1590_._596_._peg_._1813 or 1590_._596_._peg_._2066 or 1590_._596_._peg_._2894 or 1590_._596_._peg_._3171 or 1590_._596_._peg_._335 or 1590_._596_._peg_._3478

Glycosphingolipid biosynthesis - ganglio series
1. CMP-N-acetylneuraminate:alpha-N-acetylneuraminyl-2,3-beta-D-galactoside alpha-2,8-N-acetylneuraminyltransferase (rxn06735_c), EC 2.4.99.8
   CMP-N-acetylneuraminate + GM3 <-> CMP + H+ + GD3  (cytosol)
   Genes: 1590_._596_._peg_._686
2. D-Galactosyl-N-acetyl-D-galactosaminyl-(N-acetylneuraminyl)-D- galactosyl-D-glucosylceramide galactohydrolase (rxn11612_c), EC 3.2.1.23
   H2O + GM1 <-> Galactose + GM2  (cytosol)
   Genes: 1590_._596_._peg_._1473

Benzoate degradation
1. 4-Carboxymuconolactone carboxy-lyase (rxn02483_c), EC 4.1.1.44
   H+ + 4-Carboxymuconolactone -> CO2 + 3-oxoadipate-enol-lactone  (cytosol)
   Genes: 1590_._596_._peg_._862
2. 4-hydroxybenzoate,NADPH:oxygen oxidoreductase (1-hydroxylating, decarboxylating) (rxn00963_c), EC 1.14.13.64
   H2O + NADP + CO2 + Quinol -> NADPH + O2 + 2 H+ + 4-Hydroxybenzoate  (cytosol)

L-methionine salvage from L-homocysteine
1. S-methylmethionine homocysteine transmethylase (rxn08703_c), EC 2.1.1.10
   Homocysteine + S-Methyl-L-methionine <-> 2 L-Methionine + H+  (cytosol)
   Genes: 1590_._596_._peg_._2887

Zeatin biosynthesis
1. 2-Isopentenyl-diphosphate:ATP delta2-isopentenyltransferase (rxn07841_c), EC 2.5.1.-, 2.5.1.112
   ATP + DMAPP <-> PPi + H+ + Isopentenyl-ATP  (cytosol)
   Genes: 1590_._596_._peg_._741
2. 2-Isopentenyl-diphosphate:ADP delta2-isopentenyltransferase (rxn07842_c), EC 2.5.1.-, 2.5.1.112
   ADP + DMAPP <-> PPi + H+ + Isopentenyl-ADP  (cytosol)
   Genes: 1590_._596_._peg_._741

L-lysine biosynthesis V
1. rxn04658 (rxn04658_c), EC 1.2.1.-
   NADPH + H+ + N2-Acetyl-L-aminoadipyl-delta-phosphate -> NADP + Phosphate + N2-Acetyl-L-aminoadipate semialdehyde  (cytosol)
   Genes: 1590_._596_._peg_._3091 or 1590_._596_._peg_._662

Sesquiterpenoid and triterpenoid biosynthesis
1. (2E,6E)-farnesyl-diphosphate lyase [(3E,6E)-alpha-farnesene-forming] (rxn14294_c), EC 4.2.3.46
   Farnesyldiphosphate <-> PPi + H+ + alpha-Farnesene  (cytosol)
   Genes: 1590_._596_._peg_._3032

Drug metabolism - other enzymes
1. 5-fluorouridine monophosphate:diphosphate phospho-alpha-D-ribosyl-transferase (rxn11759_c), EC 2.4.2.10
   PRPP + 5-FU <-> PPi + 5-Fluorouridine monophosphate  (cytosol)
   Genes: 1590_._596_._peg_._2978
2. 5'-deoxy-5-fluorocytidine aminohydrolase (rxn11749_c), EC 3.5.4.5
   H2O + H+ + 5'-Deoxy-5-fluorocytidine <-> NH3 + Doxifluridine  (cytosol)
   Genes: 1590_._596_._peg_._689

Styrene degradation
1. AMID5 (rxn03839_c), EC 3.5.1.4
   H2O + Acrylamide -> NH3 + Acrylate  (cytosol)
   Genes: 1590_._596_._peg_._66

C5-Branched dibasic acid metabolism
1. methyloxaloacetate carboxy-lyase (2-oxobutanoate-forming) (rxn00736_c), EC 4.1.1.3
   CO2 + 2-Oxobutyrate <-> H+ + Methyloxaloacetate  (cytosol)
   Genes: 1590_._596_._peg_._1431

Tyrosine metabolism
1. 4-Hydroxyphenylpyruvate:oxygen oxidoreductase (decarboxylating) (rxn00033_c), EC 1.2.3.13
   O2 + 2 p-hydroxyphenylpyruvate <-> 2 CO2 + 2 4-Hydroxyphenylacetate  (cytosol)
   Genes: 1590_._596_._peg_._101 or 1590_._596_._peg_._1363 or 1590_._596_._peg_._1365 or 1590_._596_._peg_._1427 or 1590_._596_._peg_._3250 or 1590_._596_._peg_._97
2. 3,4-Dihydroxyphenylethyleneglycol:NAD+ oxidoreductase (rxn03333_c), EC 1.1.1.1
   NAD + 3,4-Dihydroxyphenylethyleneglycol <-> NADH + H+ + 3,4-Dihydroxymandelaldehyde  (cytosol)
   Genes: 1590_._596_._peg_._1666 or 1590_._596_._peg_._1813 or 1590_._596_._peg_._2066 or 1590_._596_._peg_._2894 or 1590_._596_._peg_._3171 or 1590_._596_._peg_._335 or 1590_._596_._peg_._3478

sedoheptulose bisphosphate bypass
1. ATP:Sedoheptulose 7-phosphate 1-phosphotransferase (rxn01343_c), EC 2.7.1.11
   ATP + Sedoheptulose7-phosphate <-> ADP + H+ + Sedoheptulose 1,7-bisphosphate  (cytosol)
   Genes: (1590_._596_._peg_._2320 or 1590_._596_._peg_._3395) or (1590_._596_._peg_._1403 or 1590_._596_._peg_._3262 or 1590_._596_._peg_._797)

pentose phosphate pathway (oxidative branch) I
1. D-glucose-6-phosphate:NADP+ 1-oxidoreductase (rxn00604_c), EC 1.1.1.363, 1.1.1.49
   NADP + D-glucose-6-phosphate <-> NADPH + H+ + 6-phospho-D-glucono-1-5-lactone  (cytosol)
   Genes: 1590_._596_._peg_._2137

superpathway of pentose and pentitol degradation
1. D-Arabinonate hydro-lyase (rxn02172_c), EC 4.2.1.5
   D-Arabinonate <-> H2O + 2-Dehydro-3-deoxy-D-xylonate  (cytosol)
   Genes: 1590_._596_._peg_._255

L-leucine degradation I
1. 4-methyl-2-oxopentanoate:NAD+ oxidoreductase (CoA-mehtylpropanoylating) (rxn01207_c), EC 1.2.1.25
   NAD + CoA + 4MOP -> NADH + CO2 + Isovaleryl-CoA  (cytosol)

superpathway of ergosterol biosynthesis I
1. Squalene synthase (rxn04147_c), EC 2.5.1.21
   NADP + 2 PPi + H+ + Supraene -> NADPH + 2 Farnesyldiphosphate  (cytosol)

L-isoleucine degradation I
1. (S)-3-methyl-2-oxopentanoate:NAD+ 2-oxidoreductase (CoA-methylbutanoylating) (rxn02269_c), EC 1.2.1.-, 1.2.1.25
   NAD + CoA + 3MOP -> NADH + CO2 + 2-Methylbutyryl-CoA  (cytosol)

enterobacterial common antigen biosynthesis
1. UDP-N-acetyl-D-glucosamine:undecaprenyl-phosphate N-acetyl-D-glucosamine phosphotransferase (rxn08040_c), EC 2.7.8.33
   UDP-N-acetylglucosamine + Undecaprenylphosphate -> UMP + Undecaprenyl diphospho N-acetyl-glucosamine  (cytosol)